One subsystem of MGYG000316747.gff (ParkinsonLab/ChickenGIT_modeling), a genome-scale metabolic model of an organism or community that the file does not name: 5 reactions and 2 genes.

1. L-Threonine:NAD+ oxidoreductase, EC 1.1.1.103
   NAD + L-Threonine → H+ + NADH + L-2-Amino-acetoacetate  (cytosol)
   Genes: MGYG000316747_6_27269_26127

2. Tyramine:oxygen oxidoreductase(deaminating)(flavin-containing), EC 1.4.3.4, 1.4.3.9
   H2O + O2 + Tyramine → H2O2 + NH3 + 4-Hydroxyphenylacetaldehyde  (cytosol)
   Genes: MGYG000316747_14_24580_23531

3. Aminoacetone:oxygen oxidoreductase(deaminating)(flavin-containing), EC 1.4.3.4, 1.4.3.9
   H2O + O2 + Aminoacetone → H2O2 + NH3 + 2-Oxopropanal  (cytosol)
   Genes: MGYG000316747_14_24580_23531

4. Phenethylamine:oxygen oxidoreductase (deaminating), EC 1.4.3.4, 1.4.3.9
   H2O + O2 + Phenethylamine → H2O2 + NH3 + alpha-Tolualdehyde  (cytosol)
   Genes: MGYG000316747_14_24580_23531

5. 4-(2-Aminoethyl)-1,2-benzenediol:oxygen oxidoreductase(deaminating)(flavin-containing), EC 1.4.3.4, 1.4.3.9
   H2O + O2 + Dopamine → H2O2 + NH3 + Protocatechuatealdehyde  (cytosol)
   Genes: MGYG000316747_14_24580_23531

Genes: MGYG000316747_6_27269_26127, MGYG000316747_14_24580_23531

Subsystem: L-threonine degradation III (to methylglyoxal)